One subsystem of blankName (saracardoso/Metabolic_Models), a genome-scale metabolic model of Homo sapiens: 40 reactions and 81 genes.

reaction | equation | compartment | EC | gene rule | PMID
MAR03905 | ethanol + NAD+ -> acetaldehyde + H+ + NADH | cytosol | 1.1.1.1, 1.1.1.71 | ADHFE1 or ADH6 or PTGR3 or ADH1A or ADH7 or ADH1B or ADH5 or ADH4 or ADH1C | 10868354, 12491384, 12818203, 14674758, 15289102, 15299346, 15327949, 15682493, 15713978 Closed in the default model.
MAR04283 | acetaldehyde + H2O + NADP+ -> acetate + 2 H+ + NADPH | cytosol | 1.2.1.5 | ALDH3B1 or ALDH3A1 or ALDH3B2 or ALDH1A3 | 16411662, 2060039, 7779080, 8155713, 8605195, 9228057 Closed in the default model.
MAR04097 | acetate + ATP + CoA -> acetyl-CoA + AMP + PPi | cytosol | 6.2.1.1 | ACSS2 | 10843999, 11150295, 2884217, 4737256, 5995 Closed in the default model.
MAR04133 | acetate + ATP + H+ -> acetyl adenylate + PPi | cytosol | 6.2.1.1 | ACSS2 | 10843999, 14086739, 238571, 2901103 Closed in the default model.
MAR04108 | acetyl adenylate + CoA -> acetyl-CoA + AMP + H+ | cytosol | 6.2.1.1 | ACSS2 | 10843999, 14086739, 238571, 2901103 Closed in the default model.
MAR03907 | ethanol + NADP+ -> acetaldehyde + H+ + NADPH | cytosol | 1.1.1.2 | AKR1A1 | -
MAR04137 | CoA + NAD+ + pyruvate -> acetyl-CoA + CO2 + NADH | mitochondria | 1.2.4.1, 2.3.1.12, 1.8.1.4, 1.2.1.51 | DLD and PDHX and (PDHA1 or PDHA2) and DLAT and PDHB | 11079566, 2643922, 8548923, 2249846
MAR04281 | H+ + NADH + pyruvate <-> L-lactate + NAD+ | peroxisome | 1.1.1.27 | LDHB or LDHA or UEVLD or LDHC or LDHAL6A or LDHAL6B | 12042361, 17045662, 7449128, 9927705
MAR08357 | acetaldehyde + H2O + NAD+ -> acetate + 2 H+ + NADH | mitochondria | 1.2.1.3 | ALDH3A2 or ALDH2 or ALDH1B1 or ALDH9A1 or ALDH7A1 | - Closed in the default model.
MAR04099 | acetate + ATP + CoA -> acetyl-CoA + AMP + PPi | mitochondria | 6.2.1.1 | ACSS3 or ACSS1 | 10843999, 11150295, 2884217, 4737256, 5995 Closed in the default model.
MAR04360 | H2O + methylglyoxal + NADP+ -> 2 H+ + NADPH + pyruvate | cytosol | 1.2.1.49 | PTGR3 | 20958, 4383524, 4391087, 6014, 7107625, 7107626, 7144586, 7763257, 7993370
MAR04388 | H+ + NADH + pyruvate <-> L-lactate + NAD+ | cytosol | 1.1.1.27 | LDHB or LDHA or UEVLD or LDHC or LDHAL6A or LDHAL6B | 12042361, 17045662, 7449128, 9927705
MAR04363 | 2-phospho-D-glycerate -> H2O + PEP | cytosol | 4.2.1.11 | ENO1 or ENO3 or ENO2 | 3536714, 7357031 Closed in the default model.
MAR04358 | ADP + H+ + PEP -> ATP + pyruvate | cytosol | 2.7.1.40 | PKM or TMEM54 or PKLR or HCN3 | 1009117, 7154942
MAR04365 | 2-phospho-D-glycerate <-> 3-phospho-D-glycerate | cytosol | 5.4.2.11 | PGAM2 or PGAM1 or BPGM or PGAM4 | 2840859, 6322090, 9688259
MAR04368 | 1,3-bisphospho-D-glycerate + ADP <-> 3-phospho-D-glycerate + ATP | cytosol | 2.7.2.3 | CRISP3 or PGK1 or MIA3 or PGK2 | 367367, 4203909
MAR04370 | 1,3-bisphospho-D-glycerate + H2O -> 3-phospho-D-glycerate + H+ + Pi | cytosol | 3.6.1.7 | ACYP1 or ACYP2 | -
MAR04371 | 1,3-bisphospho-D-glycerate -> 2,3-bisphospho-D-glycerate + H+ | cytosol | 5.4.2.1, 5.4.2.4 | PGAM2 or PGAM1 or BPGM or PGAM4 | -
MAR04372 | 2,3-bisphospho-D-glycerate + H2O -> 3-phospho-D-glycerate + Pi | cytosol | 3.1.3.13 | BPGM | - Closed in the default model.
MAR04373 | 1,3-bisphospho-D-glycerate + H+ + NADH <-> GAP + NAD+ + Pi | cytosol | 1.2.1.12 | GAPDHS or GAPDH | 12027953, 14993695, 3370218, 7144574
MAR04375 | DHAP + GAP <-> fructose-1,6-bisphosphate | cytosol | 4.1.2.13 | ALDOC or ALDOB or ALDOA or LOC112694756 | 10641038, 10797566, 12417303, 12676688, 1392515, 2752067
MAR04377 | fructose-1,6-bisphosphate + H2O -> fructose-6-phosphate + Pi | cytosol | 3.1.3.11 | FBP2 or FBP1 | 15295071, 214743, 3032541 Closed in the default model.
MAR04379 | ATP + fructose-6-phosphate -> ADP + fructose-1,6-bisphosphate + H+ | cytosol | 2.7.1.11 | PFKP or PFKL or PFKM | 12049998, 5667967
MAR04301 | fructose-6-phosphate + UTP -> fructose-1,6-bisphosphate + H+ + UDP | cytosol | 2.7.1.11 | PFKP or PFKL or PFKM or CFAP410 | 11945275, 4276999
MAR04381 | fructose-6-phosphate <-> glucose-6-phosphate | cytosol | 5.3.1.9 | GPI | 2272676, 2843500
MAR04396 | glucose-1-phosphate <-> glucose-6-phosphate | cytosol | 5.4.2.2, 5.4.2.5, 5.4.2.6, 5.2.2.2 | PGM1 or PGM5 or PGM2 | 600270
MAR07748 | beta-D-glucose-6-phosphate <-> glucose-6-phosphate | cytosol | 5.3.1.9 | GPI | -
MAR07749 | beta-D-glucose-6-phosphate <-> fructose-6-phosphate | cytosol | 5.3.1.9 | GPI | -
MAR04391 | DHAP <-> GAP | cytosol | 5.3.1.1 | TPI1 | 1168838, 15262334, 15522269, 1959537, 2339591
MAR04521 | glucose-6-phosphate + H2O -> glucose + Pi | endoplasmic reticulum | 3.1.3.9 | G6PC1 or G6PC3 or G6PC2 | 12101013, 12485600, 1662952, 6291517, 6321405, 6935637
MAR06410 | H+ + lipoamide + pyruvate -> CO2 + S-acetyldihydrolipoamide | mitochondria | 1.2.4.1 | (PDHA1 and PDHB) or (PDHA2 and PDHB) | 18032470, 2323578, 2748588
MAR06412 | CoA + S-acetyldihydrolipoamide -> acetyl-CoA + dihydrolipoamide | mitochondria | 2.3.1.12 | (DLD and PDHA1 and DLAT and PDHB) or (DLD and DLAT and PDHA2 and PDHB) | 12108679, 14741190
MAR07745 | beta-D-glucose <-> glucose | cytosol | 5.1.3.3 | GALM | -
MAR04394 | ATP + glucose -> ADP + glucose-6-phosphate + H+ | cytosol | 2.7.1.1, 2.7.1.2, 2.7.1.147 | GCK or HKDC1 or HK1 or ADPGK or HK2 or HK3 | 16906315, 7061426, 7150652, 8717435 Closed in the default model.
MAR07746 | ATP + beta-D-glucose -> ADP + beta-D-glucose-6-phosphate + H+ | cytosol | 2.7.1.1, 2.7.1.2 | GCK or HKDC1 or HK1 or HK2 or HK3 | - Closed in the default model.
MAR07747 | ADP + beta-D-glucose -> AMP + beta-D-glucose-6-phosphate + H+ | cytosol | 2.7.1.147 | ADPGK | -
MAR08360 | ethanol + H2O2 -> acetaldehyde + 2 H2O | peroxisome | 1.11.1.6 | CAT | -
MAR08757 | ethanol + H+ + NADPH + O2 -> acetaldehyde + 2 H2O + NADP+ | cytosol | - | CYP2E1 | - Closed in the default model.
Glycerol-3-Phosphate Dehydrogenase (FAD), Mitochondrial | FAD [mitochondria] + sn-glycerol-3-phosphate [cytosol] -> DHAP [cytosol] + FADH2 [mitochondria] | several | 1.1.99.5 | GPD2 | 11385633, 8549872
MAR04355 | DHAP + erythrose-4-phosphate -> sedoheptulose-1,7-bisphosphate | cytosol | 4.1.2.13 | ALDOC or ALDOB or ALDOA or LOC112694756 | 10214945, 2198022, 4052378, 4084320, 6952783

Subsystem: Glycolysis / Gluconeogenesis